Histidine metabolism in an organism or community that the file does not name
Subsystem of lane122s000600_bin.3.p (franciscozorrilla/soil_auxo), a genome-scale metabolic model of an organism or community that the file does not name. It holds 9 reactions and 7 genes.
The model file names no subsystems; reactions are grouped by the subsystem or pathway that their identifiers have in BiGG, VMH, KEGG or MetaCyc, so a group may be only a fragment of its pathway.

1. Formimidoylglutamase, EC 3.5.3.8
   N-Formimidoyl-L-glutamate + H2O => Formamide + L-Glutamate  (cytosol)
   Genes: NODE_326_length_3070_cov_2_042098_2

2. Histidinol-phosphatase, EC 3.1.3.15
   H2O + L-Histidinol phosphate => L-Histidinol + Phosphate  (cytosol)
   Genes: NODE_235_length_4000_cov_2_705073_2

3. Histidinol dehydrogenase, cytosol, EC 1.1.1.23
   H2O + L-Histidinol + 2 NAD+ => 3 H+ + L-Histidine + 2 NADH  (cytosol)

4. Phosphoribosylpyrophosphate synthetase, EC 2.7.6.1
   ATP + Alpha-D-Ribose 5-phosphate <=> AMP + H+ + 5-Phospho-alpha-D-ribose 1-diphosphate  (cytosol)
   Genes: NODE_343_length_2909_cov_2_252119_2 or NODE_468_length_2036_cov_0_832057_2

5. ATP phosphoribosyltransferase, EC 2.4.2.17
   ATP + 5-Phospho-alpha-D-ribose 1-diphosphate => Diphosphate + 1-(5-Phosphoribosyl)-ATP  (cytosol)

6. Phosphoribosyl-ATP pyrophosphatase, EC 3.6.1.31
   H2O + 1-(5-Phosphoribosyl)-ATP => H+ + Diphosphate + 1-(5-Phosphoribosyl)-AMP  (cytosol)
   Genes: NODE_13_length_12837_cov_1_777586_6

7. Phosphoribosyl-AMP cyclohydrolase, EC 3.5.4.19
   H2O + 1-(5-Phosphoribosyl)-AMP => 1-(5-Phosphoribosyl)-5-[(5-phosphoribosylamino)methylideneamino]imidazole-4-carboxamide  (cytosol)
   Genes: NODE_13_length_12837_cov_1_777586_6

8. 1-(5-phosphoribosyl)-5-[(5-phosphoribosylamino)methylideneamino)imidazole-4-carboxamide isomerase, EC 5.3.1.16
   1-(5-Phosphoribosyl)-5-[(5-phosphoribosylamino)methylideneamino]imidazole-4-carboxamide <=> 5-[(5-phospho-1-deoxyribulos-1-ylamino)methylideneamino]-1-(5-phosphoribosyl)imidazole-4-carboxamide  (cytosol)
   Genes: NODE_13_length_12837_cov_1_777586_8

9. Imidazole-glycerol-3-phosphate synthase, EC 2.4.2.-, 4.1.3.-
   L-Glutamine + 5-[(5-phospho-1-deoxyribulos-1-ylamino)methylideneamino]-1-(5-phosphoribosyl)imidazole-4-carboxamide => 5-Amino-1-(5-Phospho-D-ribosyl)imidazole-4-carboxamide + D-erythro-1-(Imidazol-4-yl)glycerol 3-phosphate + L-Glutamate + H+  (cytosol)
   Genes: NODE_13_length_12837_cov_1_777586_7

Genes: NODE_326_length_3070_cov_2_042098_2, NODE_235_length_4000_cov_2_705073_2, NODE_13_length_12837_cov_1_777586_7, NODE_13_length_12837_cov_1_777586_6, NODE_13_length_12837_cov_1_777586_8, NODE_343_length_2909_cov_2_252119_2, NODE_468_length_2036_cov_0_832057_2